A KEGG organism pathway
Organism: Taeniopygia guttata (zebra finch) (Eukaryotes > Animals > Birds > Passeriformes) (part 7 of 12)
Projected from a reference pathway through KEGG orthologs, so not all of it need apply to this organism.

Further reactions
* Links Retinol and Retinyl ester. Phosphatidylcholine + Retinol <=> 2-Acyl-sn-glycero-3-phosphocholine + Retinyl ester (R08387, EC 2.3.1.135). Catalysed by phosphatidylcholine-retinol O-acyltransferase: LRAT.
* CoA <=> Acyl-carrier protein. CoA + Apo-[acyl-carrier protein] <=> Adenosine 3',5'-bisphosphate + Acyl-carrier protein (R01625, EC 2.7.8.-). Catalysed by 4'-phosphopantetheinyl transferase: AASDHPPT (100231114).
* Pantetheine 4'-phosphate <=> Dephospho-CoA. Dephospho-CoA + H2O <=> Pantetheine 4'-phosphate + AMP (R03036, EC 3.6.1.9). Catalysed by ectonucleotide pyrophosphatase/phosphodiesterase family member 1/3: ENPP3 (100219928), ENPP1 (100228551).
* Acetyl-CoA <=> Malonyl-CoA. Malonyl-CoA <=> Acetyl-CoA + CO2 (R00233, EC 4.1.1.9). Catalysed by malonyl-CoA decarboxylase: MLYCD (100221257).
* Malonyl-CoA <=> Very-long-chain 3-oxoacyl-CoA. Very-long-chain acyl-CoA + Malonyl-CoA <=> Very-long-chain 3-oxoacyl-CoA + CO2 + CoA (R10825, EC 2.3.1.199). Catalysed by elongation of very long chain fatty acids protein 6: ELOVL6; elongation of very long chain fatty acids protein 2: ELOVL2 (100190615); elongation of very long chain fatty acids protein 5: ELOVL5 (100230721); elongation of very long chain fatty acids protein 1: ELOVL1 (100225083); elongation of very long chain fatty acids protein 4: ELOVL4 (100225997), 100232706; elongation of very long chain fatty acids protein 7: ELOVL7 (100227813).
* Acetoacetyl-CoA <=> Acetoacetate. Succinyl-CoA + Acetoacetate <=> Succinate + Acetoacetyl-CoA (R00410, EC 2.8.3.5). Catalysed by 3-oxoacid CoA-transferase: OXCT1 (100226133).
* Acetoacetyl-CoA <=> Acetoacetate. ATP + Acetoacetate + CoA <=> AMP + Diphosphate + Acetoacetyl-CoA (R01357, EC 6.2.1.16). Catalysed by acetoacetyl-CoA synthetase: AACS (100231447).
* Cholesterol <=> Cholesterol sulfate. Cholesterol + Sulfate <=> Cholesterol sulfate + H2O (R08941, EC 3.1.6.2). Catalysed by steryl-sulfatase: STS (100226694).
* 3alpha,7alpha-Dihydroxy-5beta-cholestane <=> 3alpha,7alpha,12alpha-Trihydroxy-5beta-cholestane. 3alpha,7alpha-Dihydroxy-5beta-cholestane + [Reduced NADPH---hemoprotein reductase] + Oxygen <=> 3alpha,7alpha,12alpha-Trihydroxy-5beta-cholestane + [Oxidized NADPH---hemoprotein reductase] + H2O (R07204, EC 1.14.14.139). Catalysed by sterol 12-alpha-hydroxylase: CYP8B1.
* Episterol <=> 5,7,24(28)-Ergostatrienol. Episterol + 2 Ferrocytochrome b5 + Oxygen + 2 H+ <=> 5,7,24(28)-Ergostatrienol + 2 Ferricytochrome b5 + 2 H2O (R07505). Catalysed by Delta7-sterol 5-desaturase: SC5D.
* 24-Methylenecholesterol <=> 24-epi-Campesterol. 24-Methylenecholesterol + NADPH + H+ <=> 24-epi-Campesterol + NADP+ (R11096, EC 1.3.1.-). Catalysed by Delta24-sterol reductase: DHCR24.
* beta-Alanine <=> beta-Alanyl-L-lysine. ATP + L-Lysine + beta-Alanine <=> ADP + Orthophosphate + beta-Alanyl-L-lysine (R00910, EC 6.3.2.11). Catalysed by carnosine synthase: CARNS1 (115495355).
* beta-Alanine <=> Carnosine. ATP + L-Histidine + beta-Alanine <=> ADP + Orthophosphate + Carnosine (R01164, EC 6.3.2.11). Catalysed by carnosine synthase: CARNS1.
* Carnosine <=> beta-Alanyl-N(pi)-methyl-L-histidine. S-Adenosyl-L-methionine + Carnosine <=> S-Adenosyl-L-homocysteine + beta-Alanyl-N(pi)-methyl-L-histidine (R02144, EC 2.1.1.22). Catalysed by carnosine N-methyltransferase: CARNMT1 (100229105); carnosine N-methyltransferase: 100230949.
* beta-Alanine <=> Carnosine. Carnosine + H2O <=> beta-Alanine + L-Histidine (R01166, EC 3.4.13.18, 3.4.13.20). Catalysed by beta-Ala-His dipeptidase: 100232073; cytosolic nonspecific dipeptidase: CNDP2 (100229152).
* beta-Alanine + N(pi)-Methyl-L-histidine <=> beta-Alanyl-N(pi)-methyl-L-histidine. ATP + N(pi)-Methyl-L-histidine + beta-Alanine <=> ADP + Orthophosphate + beta-Alanyl-N(pi)-methyl-L-histidine (R03286, EC 6.3.2.11). Catalysed by carnosine synthase: CARNS1.
* beta-Alanine + N(pi)-Methyl-L-histidine <=> beta-Alanyl-N(pi)-methyl-L-histidine. beta-Alanyl-N(pi)-methyl-L-histidine + H2O <=> beta-Alanine + N(pi)-Methyl-L-histidine (R03288, EC 3.4.13.20). Catalysed by beta-Ala-His dipeptidase: 100232073.
* 3-Oxopropanoate <=> beta-Alanine. beta-Alanine + 2-Oxoglutarate <=> 3-Oxopropanoate + L-Glutamate (R00908, EC 2.6.1.19). Catalysed by 4-aminobutyrate aminotransferase / (S)-3-amino-2-methylpropionate transaminase: ABAT.
* Propanoyl-CoA <=> (S)-Methylmalonyl-CoA. (S)-Methylmalonyl-CoA <=> Propanoyl-CoA + CO2 (R00923, EC 4.1.1.-). Catalysed by ethylmalonyl-CoA/methylmalonyl-CoA decarboxylase: ECHDC1 (100227322).
* Methylmalonate <=> (R)-Methylmalonyl-CoA. Methylmalonate + CoA + ATP <=> (R)-Methylmalonyl-CoA + AMP + Diphosphate (R03383, EC 6.2.1.-). Catalysed by malonyl-CoA/methylmalonyl-CoA synthetase: ACSF3 (100226659).
* Propanoyl-CoA <=> 2-Methylacetoacetyl-CoA. Propanoyl-CoA + Acetyl-CoA <=> CoA + 2-Methylacetoacetyl-CoA (R00927, EC 2.3.1.16). Catalysed by acetyl-CoA acyltransferase 2: ACAA2; acetyl-CoA acyltransferase 1: ACAA1.
* Propanoyl-CoA <=> Enzyme N6-(S-propyldihydrolipoyl)lysine. Propanoyl-CoA + Enzyme N6-(dihydrolipoyl)lysine <=> CoA + Enzyme N6-(S-propyldihydrolipoyl)lysine (R10998, EC 2.3.1.168). Catalysed by 2-oxoisovalerate dehydrogenase E2 component (dihydrolipoyl transacylase): DBT.
* 2,5-Dichloro-4-oxohex-2-enedioate <=> 2,5-Dichloro-carboxymethylenebut-2-en-4-olide. 2,5-Dichloro-carboxymethylenebut-2-en-4-olide + H2O <=> 2,5-Dichloro-4-oxohex-2-enedioate (R06835, EC 3.1.1.45). Catalysed by carboxymethylenebutenolidase: 100219014, CMBL (100229490).
* L-Glutamate <=> L-Glutamine. L-Glutamine + H2O <=> L-Glutamate + Ammonia (R00256, EC 3.5.1.2, 6.3.5.5). Catalysed by glutaminase: GLS (100231894); carbamoyl-phosphate synthase / aspartate carbamoyltransferase / dihydroorotase: CAD.
* 2-Oxoglutaramate <=> 2-Oxoglutarate. 2-Oxoglutaramate + H2O <=> 2-Oxoglutarate + Ammonia (R00269, EC 3.5.1.3). Catalysed by omega-amidase: NIT2 (100231597).
* L-Glutamate <=> (S)-1-Pyrroline-5-carboxylate. (S)-1-Pyrroline-5-carboxylate + NAD+ + 2 H2O <=> L-Glutamate + NADH + H+ (R00707, EC 1.2.1.88). Catalysed by 1-pyrroline-5-carboxylate dehydrogenase: ALDH4A1.
* 2-Oxoglutarate <=> L-Glutamate. L-Glutamate + NAD+ + H2O <=> 2-Oxoglutarate + Ammonia + NADH + H+ (R00243, EC 1.4.1.3). Catalysed by glutamate dehydrogenase (NAD(P)+): GLUD1.
* Glycine + 2-Oxoglutarate <=> Glyoxylate + L-Glutamate. Glycine + H2O + Oxygen <=> Glyoxylate + Ammonia + Hydrogen peroxide (R00366, EC 1.4.3.3). Catalysed by D-amino-acid oxidase: DAO (100227661).
* Glyoxylate <=> Glycolate. Glycolate + NADP+ <=> Glyoxylate + NADPH + H+ (R00465, EC 1.1.1.79). Catalysed by glyoxylate/hydroxypyruvate reductase: GRHPR.
* Glyoxylate <=> (4R)-4-Hydroxy-2-oxoglutarate. (4R)-4-Hydroxy-2-oxoglutarate <=> Pyruvate + Glyoxylate (R00471, EC 4.1.3.16). Catalysed by 4-hydroxy-2-oxoglutarate aldolase: HOGA1 (100231472).
* (4R)-4-Hydroxy-2-oxoglutarate <=> L-erythro-4-Hydroxyglutamate. L-erythro-4-Hydroxyglutamate + 2-Oxoglutarate <=> (4R)-4-Hydroxy-2-oxoglutarate + L-Glutamate (R05052, EC 2.6.1.1). Catalysed by aspartate aminotransferase, cytoplasmic: GOT1; aspartate aminotransferase, mitochondrial: GOT2.
* L-erythro-4-Hydroxyglutamate <=> L-1-Pyrroline-3-hydroxy-5-carboxylate. L-1-Pyrroline-3-hydroxy-5-carboxylate + NAD+ + 2 H2O <=> L-erythro-4-Hydroxyglutamate + NADH + H+ (R04444, EC 1.2.1.88). Catalysed by 1-pyrroline-5-carboxylate dehydrogenase: ALDH4A1.
* L-erythro-4-Hydroxyglutamate <=> L-1-Pyrroline-3-hydroxy-5-carboxylate. L-1-Pyrroline-3-hydroxy-5-carboxylate + NADP+ + 2 H2O <=> L-erythro-4-Hydroxyglutamate + NADPH + H+ (R04445, EC 1.2.1.88). Catalysed by 1-pyrroline-5-carboxylate dehydrogenase: ALDH4A1.
* L-erythro-4-Hydroxyglutamate <=> L-4-Hydroxyglutamate semialdehyde. L-erythro-4-Hydroxyglutamate + NADH + H+ <=> L-4-Hydroxyglutamate semialdehyde + NAD+ + H2O (R05051, EC 1.2.1.88). Catalysed by 1-pyrroline-5-carboxylate dehydrogenase: ALDH4A1.
* L-Serine + Glyoxylate <=> Glycine + Hydroxypyruvate. L-Serine + Pyruvate <=> Hydroxypyruvate + L-Alanine (R00585, EC 2.6.1.51). Catalysed by alanine-glyoxylate transaminase / serine-glyoxylate transaminase / serine-pyruvate transaminase: AGXT.
* Pyridoxine <=> Pyridoxine phosphate. ATP + Pyridoxine <=> ADP + Pyridoxine phosphate (R01909, EC 2.7.1.35). Catalysed by pyridoxine kinase: PDXK (100227066).
* Pyridoxine <=> Pyridoxine phosphate. Pyridoxine + Orthophosphate <=> Pyridoxine phosphate + H2O (R01911, EC 3.1.3.74). Catalysed by pyridoxal phosphatase: PDXP (101234251); pyridoxal phosphate phosphatase PHOSPHO2: PHOSPHO2 (100219816).
* Hydroxypyruvate <=> 2-Hydroxy-3-oxopropanoate (R01394, EC 5.3.1.22). Catalysed by hydroxypyruvate isomerase: HYI (100232769).
* Glycine <=> L-2-Amino-3-oxobutanoic acid. Acetyl-CoA + Glycine <=> CoA + L-2-Amino-3-oxobutanoic acid (R00371, EC 2.3.1.29). Catalysed by glycine C-acetyltransferase: GCAT (100230135).
* Glycine <=> L-Threonine. L-Threonine <=> Glycine + Acetaldehyde (R00751, EC 4.1.2.48). Catalysed by threonine aldolase: 115497647.
* L-Threonine <=> L-2-Amino-3-oxobutanoic acid. L-Threonine + NAD+ <=> L-2-Amino-3-oxobutanoic acid + NADH + H+ (R01465, EC 1.1.1.103). Catalysed by threonine 3-dehydrogenase: 101234062.
* L-Aspartate <=> N-Acetyl-L-aspartate. Acetyl-CoA + L-Aspartate <=> CoA + N-Acetyl-L-aspartate (R00487, EC 2.3.1.17). Catalysed by aspartate N-acetyltransferase: ASPNAT (100224712).
* L-Aspartate <=> N-Acetyl-L-aspartate. N-Acetyl-L-aspartate + H2O <=> Acetate + L-Aspartate (R00488, EC 3.5.1.15). Catalysed by aspartoacylase: ASPA (100224319).
* D-Aspartate <=> Oxaloacetate. D-Aspartate + H2O + Oxygen <=> Oxaloacetate + Ammonia + Hydrogen peroxide (R00359, EC 1.4.3.1). Catalysed by D-aspartate oxidase: DDO (100225380).
* Acetate <=> Acetyl-CoA. Acetyl-CoA + H2O <=> CoA + Acetate (R00227, EC 3.1.2.1). Catalysed by acetyl-CoA hydrolase: ACOT12 (100219385).
* Acetate <=> Acetyl adenylate. ATP + Acetate <=> Diphosphate + Acetyl adenylate (R00316, EC 6.2.1.1). Catalysed by acetyl-CoA synthetase: ACSS2, ACSS1.
* Acetyl adenylate <=> Acetyl-CoA. Acetyl adenylate + CoA <=> AMP + Acetyl-CoA (R00236, EC 6.2.1.1). Catalysed by acetyl-CoA synthetase: ACSS2, ACSS1.
* Acetaldehyde <=> Acetate. Acetaldehyde + NAD+ + H2O <=> Acetate + NADH + H+ (R00710, EC 1.2.1.3). Catalysed by aldehyde dehydrogenase (NAD+): ALDH2; aldehyde dehydrogenase family 9 member A1: ALDH9A1; aldehyde dehydrogenase family 7 member A1: ALDH7A1.
* Acetaldehyde <=> Acetate. Acetaldehyde + NADP+ + H2O <=> Acetate + NADPH + H+ (R00711, EC 1.2.1.5). Catalysed by aldehyde dehydrogenase (NAD(P)+): 100232483.
* Pyruvate <=> (R)-Lactate. (R)-Lactate + 2 Ferricytochrome c <=> Pyruvate + 2 Ferrocytochrome c + 2 H+ (R00197, EC 1.1.2.4). Catalysed by D-lactate dehydrogenase (cytochrome): 100227651, 115496876.
* Acetyl phosphate <=> Acetate. Acetyl phosphate + H2O <=> Acetate + Orthophosphate (R00317, EC 3.6.1.7). Catalysed by acylphosphatase: ACYP2 (100224805), ACYP1 (100228708).
* Pyruvate <=> Acetyl-CoA. Pyruvate + CoA + NAD+ <=> Acetyl-CoA + CO2 + NADH + H+ (R00209, EC 1.2.1.104). Catalysed by pyruvate dehydrogenase E1 component subunit alpha: PDHA1 (100225079); dihydrolipoyl dehydrogenase: DLD; pyruvate dehydrogenase E2 component (dihydrolipoyllysine-residue acetyltransferase): DLAT (100221470).
* Pyruvate <=> (S)-Lactate. (S)-Lactate + NAD+ <=> Pyruvate + NADH + H+ (R00703, EC 1.1.1.27). Catalysed by L-lactate dehydrogenase: LDHB (100190454), LDHA (100223914).
* Pyruvate <=> L-Cysteine. L-Cysteine + H2O <=> Hydrogen sulfide + Pyruvate + Ammonia (R00782, EC 4.4.1.1, 4.4.1.13). Catalysed by kynurenine---oxoglutarate transaminase / cysteine-S-conjugate beta-lyase / glutamine---phenylpyruvate transaminase: KYAT3, KYAT1; cystathionine gamma-lyase: CTH.
* L-Cystine <=> Thiocysteine. L-Cystine + H2O <=> Pyruvate + Ammonia + Thiocysteine (R02408, EC 4.4.1.1, 4.4.1.13). Catalysed by kynurenine---oxoglutarate transaminase / cysteine-S-conjugate beta-lyase / glutamine---phenylpyruvate transaminase: KYAT3, KYAT1; cystathionine gamma-lyase: CTH.
* L-Cysteate <=> 3-Sulfopyruvate. L-Cysteate + 2-Oxoglutarate <=> 3-Sulfopyruvate + L-Glutamate (R02433, EC 2.6.1.1). Catalysed by aspartate aminotransferase, cytoplasmic: GOT1; aspartate aminotransferase, mitochondrial: GOT2.
* Pyruvate <=> Mercaptopyruvate. Mercaptopyruvate + Thioredoxin <=> Hydrogen sulfide + Pyruvate + Thioredoxin disulfide (R03105, EC 2.8.1.2). Catalysed by thiosulfate/3-mercaptopyruvate sulfurtransferase: MPST (100224402), 116806607.
* Mercaptopyruvate <=> L-Cysteine. L-Cysteine + 2-Oxoglutarate <=> Mercaptopyruvate + L-Glutamate (R00895, EC 2.6.1.3). Catalysed by cysteine transaminase: CISD1 (100190518).
* 3-Sulfinylpyruvate <=> 3-Sulfino-L-alanine. 3-Sulfino-L-alanine + 2-Oxoglutarate <=> 3-Sulfinylpyruvate + L-Glutamate (R02619, EC 2.6.1.1). Catalysed by aspartate aminotransferase, cytoplasmic: GOT1; aspartate aminotransferase, mitochondrial: GOT2.
* 3-Sulfino-L-alanine <=> L-Cysteine. L-Cysteine + Oxygen <=> 3-Sulfino-L-alanine (R00893, EC 1.13.11.20). Catalysed by cysteine dioxygenase: CDO1 (100226707).
* L-Cysteine + [Enzyme]-cysteine <=> [Enzyme]-S-sulfanylcysteine. [Enzyme]-cysteine + L-Cysteine <=> [Enzyme]-S-sulfanylcysteine + L-Alanine (R07460, EC 2.8.1.7). Catalysed by cysteine desulfurase: NFS1 (100220384).
* 3-Sulfino-L-alanine <=> Hypotaurine. 3-Sulfino-L-alanine <=> Hypotaurine + CO2 (R02466, EC 4.1.1.15, 4.1.1.29). Catalysed by glutamate decarboxylase: GAD1, GAD2; sulfinoalanine decarboxylase / aspartate 1-decarboxylase: GADL1, CSAD.
* Taurine <=> L-Cysteate. L-Cysteate <=> Taurine + CO2 (R01682, EC 4.1.1.15, 4.1.1.29). Catalysed by glutamate decarboxylase: GAD1, GAD2; sulfinoalanine decarboxylase / aspartate 1-decarboxylase: GADL1, CSAD.
* Hypotaurine <=> Taurine. Hypotaurine + NADPH + H+ + Oxygen <=> Taurine + NADP+ + H2O (R12959, EC 1.8.1.-). Catalysed by dimethylaniline monooxygenase (N-oxide forming) / hypotaurine monooxygenase: FMO1 (100222819), 100225686, 100229443, 100232391.
* Mercaptopyruvate <=> L-Cysteine. L-Cysteine + 2-Oxoglutarate <=> Mercaptopyruvate + Glutamate (R00896, EC 2.6.1.1). Catalysed by aspartate aminotransferase, cytoplasmic: GOT1; aspartate aminotransferase, mitochondrial: GOT2.
* Phosphoenolpyruvate <=> Pyruvate. Nucleoside triphosphate + Pyruvate <=> NDP + Phosphoenolpyruvate (R02320, EC 2.7.1.40). Catalysed by pyruvate kinase: PKM.
* Oxaloacetate <=> L-Aspartate. L-Aspartate + H2O + Oxygen <=> Oxaloacetate + Ammonia + Hydrogen peroxide (R00357, EC 1.4.3.2). Catalysed by L-amino-acid oxidase: IL4I1.
* 2-Oxoglutarate <=> Succinyl-CoA. 2-Oxoglutarate + CoA + NAD+ <=> Succinyl-CoA + CO2 + NADH + H+ (R08549, EC 1.2.1.105). Catalysed by 2-oxoglutarate dehydrogenase E1 component: OGDHL, OGDH; dihydrolipoyl dehydrogenase: DLD; 2-oxoglutarate dehydrogenase E2 component (dihydrolipoamide succinyltransferase): DLST.
* D-Glutamate <=> D-Glutamine. D-Glutamine + H2O <=> D-Glutamate + Ammonia (R01579, EC 3.5.1.2). Catalysed by glutaminase: GLS.
* D-Glutamate <=> 5-Oxo-D-proline. D-Glutamate <=> 5-Oxo-D-proline + H2O (R01583, EC 4.2.1.48). Catalysed by D-glutamate cyclase: DGLUCY (100229540).
* trans,trans-Farnesyl diphosphate <=> Squalene. 2 trans,trans-Farnesyl diphosphate + NADPH + H+ <=> Squalene + 2 Diphosphate + NADP+ (R06223, EC 2.5.1.21). Catalysed by farnesyl-diphosphate farnesyltransferase: FDFT1.
* Lanosterol <=> 4,4-Dimethyl-5alpha-cholesta-8,14,24-trien-3beta-ol. Lanosterol + 6 Reduced ferredoxin + 6 H+ + 3 Oxygen <=> 4,4-Dimethyl-5alpha-cholesta-8,14,24-trien-3beta-ol + Formate + 6 Oxidized ferredoxin + 4 H2O (R12323, EC 1.14.15.36). Catalysed by sterol 14alpha-demethylase: CYP51A1.
* Desmosterol <=> Cholesterol. Cholesterol + NADP+ <=> Desmosterol + H+ + NADPH (R01457, EC 1.3.1.72). Catalysed by Delta24-sterol reductase: DHCR24.
* 7-Dehydrodesmosterol <=> 7-Dehydrocholesterol. 7-Dehydrodesmosterol + NADPH + H+ <=> 7-Dehydrocholesterol + NADP+ (R07507, EC 1.3.1.72). Catalysed by Delta24-sterol reductase: DHCR24.
* Lathosterol <=> 5alpha-Cholesta-7,24-dien-3beta-ol. Lathosterol + NADP+ <=> 5alpha-Cholesta-7,24-dien-3beta-ol + NADPH + H+ (R05703, EC 1.3.1.72). Catalysed by Delta24-sterol reductase: DHCR24.
* 2-Methylpropanoyl-CoA <=> 2-Methylprop-2-enoyl-CoA. 2-Methylpropanoyl-CoA + Acceptor <=> 2-Methylprop-2-enoyl-CoA + Reduced acceptor (R02661, EC 1.3.8.1, 1.3.8.5, 1.3.8.7, 1.3.99.-). Catalysed by butyryl-CoA dehydrogenase: ACADS; acyl-CoA dehydrogenase: ACADM, 100229817; short-chain 2-methylacyl-CoA dehydrogenase: ACADSB; isobutyryl-CoA dehydrogenase: ACAD8 (100228237).
* 2-Methylprop-2-enoyl-CoA <=> (S)-3-Hydroxyisobutyryl-CoA. 2-Methylprop-2-enoyl-CoA + H2O <=> (S)-3-Hydroxyisobutyryl-CoA (R04224, EC 4.2.1.17). Catalysed by enoyl-CoA hydratase: ECHS1; enoyl-CoA hydratase / 3-hydroxyacyl-CoA dehydrogenase / 3,2-trans-enoyl-CoA isomerase: EHHADH.
* (S)-3-Hydroxyisobutyryl-CoA <=> (S)-3-Hydroxyisobutyrate. (S)-3-Hydroxyisobutyryl-CoA + H2O <=> CoA + (S)-3-Hydroxyisobutyrate (R05064, EC 3.1.2.4). Catalysed by 3-hydroxyisobutyryl-CoA hydrolase: HIBCH.
* (S)-3-Hydroxyisobutyrate <=> (S)-Methylmalonate semialdehyde. (S)-3-Hydroxyisobutyrate + NAD+ <=> (S)-Methylmalonate semialdehyde + NADH + H+ (R05066, EC 1.1.1.31). Catalysed by 3-hydroxyisobutyrate dehydrogenase: HIBADH (100229283).
* (S)-Methylmalonate semialdehyde <=> Propanoyl-CoA. (S)-Methylmalonate semialdehyde + CoA + NAD+ <=> Propanoyl-CoA + CO2 + NADH + H+ (R00935, EC 1.2.1.27). Catalysed by malonate-semialdehyde dehydrogenase (acetylating) / methylmalonate-semialdehyde dehydrogenase: ALDH6A1.
* (S)-Methylmalonate semialdehyde <=> Methylmalonate. (S)-Methylmalonate semialdehyde + NAD+ + H2O <=> Methylmalonate + NADH + H+ (R03869, EC 1.2.1.3). Catalysed by aldehyde dehydrogenase (NAD+): ALDH2; aldehyde dehydrogenase family 9 member A1: ALDH9A1; aldehyde dehydrogenase family 7 member A1: ALDH7A1.
* (S)-Methylmalonate semialdehyde <=> Methylmalonate. Methylmalonate + Hydrogen peroxide <=> (S)-Methylmalonate semialdehyde + Oxygen + H2O (R03871, EC 1.2.3.1). Catalysed by aldehyde oxidase: AOX1.
* (S)-Methylmalonate semialdehyde <=> L-3-Aminoisobutanoate. L-3-Aminoisobutanoate + 2-Oxoglutarate <=> (S)-Methylmalonate semialdehyde + L-Glutamate (R04188, EC 2.6.1.22). Catalysed by 4-aminobutyrate aminotransferase / (S)-3-amino-2-methylpropionate transaminase: ABAT.
* 2-Methylpropanoyl-CoA <=> [Dihydrolipoyllysine-residue (2-methylpropanoyl)transferase] S-(2-methylpropanoyl)dihydrolipoyllysine. 2-Methylpropanoyl-CoA + Enzyme N6-(dihydrolipoyl)lysine <=> CoA + [Dihydrolipoyllysine-residue (2-methylpropanoyl)transferase] S-(2-methylpropanoyl)dihydrolipoyllysine (R02662, EC 2.3.1.168). Catalysed by 2-oxoisovalerate dehydrogenase E2 component (dihydrolipoyl transacylase): DBT.
* (9Z,12Z,15Z)-Octadecatrienoic acid <=> Phosphatidylcholine. Phosphatidylcholine + H2O <=> 1-Acyl-sn-glycero-3-phosphocholine + (9Z,12Z,15Z)-Octadecatrienoic acid (R07859, EC 3.1.1.4). Catalysed by secretory phospholipase A2: 100219387, 100221364, 100222730, PLA2G1B (100224711), PLA2G12B (100225467), PLA2G12A (100226420), PLA2G10 (100226460), 101233106, PROCA1 (115497738); phospholipase B1, membrane-associated: PLB1 (100232535); cytosolic phospholipase A2: 100218133, 100219113, 100220978, PLA2G4EL2 (100221952), 100230575; calcium-independent phospholipase A2: PLA2G6 (100222459).
* Phosphatidylcholine <=> Phosphatidate. Phosphatidylcholine + H2O <=> Phosphatidate + Choline (R01310, EC 3.1.4.4). Catalysed by phospholipase D1/2: PLD1 (100224050); phospholipase D3/4: PLD4 (100223919).
* Phosphatidylcholine <=> Phosphatidylserine. Phosphatidylcholine + L-Serine <=> Phosphatidylserine + Choline (R07377). Catalysed by phosphatidylserine synthase 1: PTDSS1 (100231751).
* Phenylpyruvate <=> 2-Hydroxyphenylacetate. Phenylpyruvate + Oxygen <=> 2-Hydroxyphenylacetate + CO2 (R01372, EC 1.13.11.27). Catalysed by 4-hydroxyphenylpyruvate dioxygenase: HPD.
* Phenylpyruvate <=> 2-Hydroxy-3-phenylpropenoate (R01378, EC 5.3.2.1). Catalysed by phenylpyruvate tautomerase: MIF (100190143), 100232372.
* L-Phenylalanine <=> Phenylpyruvate. L-Phenylalanine + H2O + Oxygen <=> Phenylpyruvate + Ammonia + Hydrogen peroxide (R00689, EC 1.4.3.2). Catalysed by L-amino-acid oxidase: IL4I1.
* Phenylacetic acid <=> Phenylacetaldehyde. Phenylacetaldehyde + NAD+ + H2O <=> Phenylacetic acid + NADH + H+ (R02536, EC 1.2.1.5). Catalysed by aldehyde dehydrogenase (NAD(P)+): 100232483.
* Phenylacetic acid <=> Phenylacetaldehyde. Phenylacetaldehyde + NADP+ + H2O <=> Phenylacetic acid + NADPH + H+ (R02537, EC 1.2.1.5). Catalysed by aldehyde dehydrogenase (NAD(P)+): 100232483.
* 3-Fumarylpyruvate <=> Fumarate + Pyruvate. 3-Fumarylpyruvate + H2O <=> Fumarate + Pyruvate (R01085, EC 3.7.1.5). Catalysed by acylpyruvate hydrolase: FAHD1 (100228951).
* Gentisate aldehyde <=> 2,5-Dihydroxybenzoate. 2,5-Dihydroxybenzoate + Hydrogen peroxide <=> Gentisate aldehyde + Oxygen + H2O (R02657, EC 1.2.3.1). Catalysed by aldehyde oxidase: AOX1.
* L-Phenylalanine <=> Phenethylamine. L-Phenylalanine <=> Phenethylamine + CO2 (R00699, EC 4.1.1.28). Catalysed by aromatic-L-amino-acid/L-tryptophan decarboxylase: DDC.
* L-Phenylalanine <=> L-Tyrosine. Tetrahydrobiopterin + L-Phenylalanine + Oxygen <=> Dihydrobiopterin + L-Tyrosine + H2O (R01795, EC 1.14.16.1). Catalysed by phenylalanine-4-hydroxylase: PAH (100229122).
* L-Tyrosine + 3,4-Dihydroxy-L-phenylalanine <=> Dopaquinone. 3,4-Dihydroxy-L-phenylalanine + L-Tyrosine + Oxygen <=> Dopaquinone + 3,4-Dihydroxy-L-phenylalanine + H2O (R02078, EC 1.14.18.1). Catalysed by tyrosinase: TYR.
* 3-(4-Hydroxyphenyl)pyruvate <=> 2-Hydroxy-3-(4-hydroxyphenyl)propenoate (R03342, EC 5.3.2.1). Catalysed by phenylpyruvate tautomerase: MIF, 100232372.
* 4-Hydroxyphenylacetaldehyde <=> 4-Hydroxyphenylacetate. 4-Hydroxyphenylacetaldehyde + NAD+ + H2O <=> 4-Hydroxyphenylacetate + NADH + H+ (R02695, EC 1.2.1.5). Catalysed by aldehyde dehydrogenase (NAD(P)+): 100232483.
* 4-Hydroxyphenylacetaldehyde <=> 4-Hydroxyphenylacetate. 4-Hydroxyphenylacetaldehyde + NADP+ + H2O <=> 4-Hydroxyphenylacetate + NADPH + H+ (R02697, EC 1.2.1.5). Catalysed by aldehyde dehydrogenase (NAD(P)+): 100232483.
* Mandelonitrile <=> Prunasin. Prunasin + H2O <=> Mandelonitrile + D-Glucose (R02558, EC 3.2.1.21). Catalysed by beta-glucosidase: 100221865.
* Prunasin <=> Amygdalin. Prunasin + D-Glucose <=> Amygdalin + H2O (R02985, EC 3.2.1.21). Catalysed by beta-glucosidase: 100221865.
* Quercetin <=> Isoquercitrin. Isoquercitrin + H2O <=> Quercetin + beta-D-Glucose (R13065, EC 3.2.1.21). Catalysed by beta-glucosidase: 100221865.
* 4-Coumaryl alcohol <=> p-Hydroxyphenyl lignin (R04007, EC 1.11.1.7). Catalysed by peroxiredoxin 6: PRDX6 (100190549).
* Coniferyl alcohol <=> Guaiacyl lignin (R02596, EC 1.11.1.7). Catalysed by peroxiredoxin 6: PRDX6.
* Sinapyl alcohol <=> Syringyl lignin (R03919, EC 1.11.1.7). Catalysed by peroxiredoxin 6: PRDX6.
* cis-Aconitate <=> Itaconate. cis-Aconitate <=> Itaconate + CO2 (R02243, EC 4.1.1.6). Catalysed by aconitate decarboxylase: 100226594, ACOD1 (101232923).
* Citrate <=> beta-Citryl-L-glutamate. ATP + Citrate + L-Glutamate <=> ADP + Orthophosphate + beta-Citryl-L-glutamate (R10677, EC 6.3.1.17). Catalysed by beta-citrylglutamate/N-acetylaspartylglutamate synthase: RIMKLB (100220208).
* 3-Phospho-D-glyceroyl phosphate <=> 2,3-Bisphospho-D-glycerate (R01662, EC 5.4.2.4). Catalysed by bisphosphoglycerate/phosphoglycerate mutase: BPGM.
* 2,3-Bisphospho-D-glycerate <=> 3-Phospho-D-glycerate. 2,3-Bisphospho-D-glycerate + Protein histidine <=> 3-Phospho-D-glycerate + Protein N(tau)-phospho-L-histidine (R01516, EC 5.4.2.11). Catalysed by bisphosphoglycerate/phosphoglycerate mutase: BPGM.
* 2,3-Bisphospho-D-glycerate <=> 2-Phospho-D-glycerate. 2,3-Bisphospho-D-glycerate + H2O <=> 2-Phospho-D-glycerate + Orthophosphate (R09532, EC 3.1.3.80). Catalysed by multiple inositol-polyphosphate phosphatase / 2,3-bisphosphoglycerate 3-phosphatase: MINPP1 (100225117).
* D-Ribulose 5-phosphate <=> D-Ribulose. ATP + D-Ribulose <=> ADP + D-Ribulose 5-phosphate (R01526, EC 2.7.1.47). Catalysed by D-ribulokinase: FGGY (100227097).
* GTP <=> GMP. GTP + H2O <=> GMP + Diphosphate (R00426, EC 3.6.1.9). Catalysed by ectonucleotide pyrophosphatase/phosphodiesterase family member 1/3: ENPP3, ENPP1.
* GMP <=> GDP. GDP + H2O <=> GMP + Orthophosphate (R00328, EC 3.6.1.5, 3.6.1.6). Catalysed by apyrase: ENTPD3, ENTPD1, 100229162, 105760940, ENTPD8; ectonucleoside triphosphate diphosphohydrolase 5/6: ENTPD5 (100220000), ENTPD6 (100224923); soluble calcium-activated nucleotidase 1: CANT1 (100219260); ectonucleoside triphosphate diphosphohydrolase 4: ENTPD4 (100227643).
* GDP <=> GTP. GTP + H2O <=> GDP + Orthophosphate (R00335, EC 3.6.1.5). Catalysed by apyrase: ENTPD3, ENTPD1, 100229162, 105760940, ENTPD8.
* Guanosine 3'-diphosphate 5'-triphosphate <=> Guanosine 3',5'-bis(diphosphate). Guanosine 3'-diphosphate 5'-triphosphate + H2O <=> Guanosine 3',5'-bis(diphosphate) + Orthophosphate (R03409, EC 3.6.1.11). Catalysed by exopolyphosphatase: PRUNE1 (100225049).
* Guanosine 3',5'-bis(diphosphate) <=> GDP. Guanosine 3',5'-bis(diphosphate) + H2O <=> GDP + Diphosphate (R00336, EC 3.1.7.2). Catalysed by guanosine-3',5'-bis(diphosphate) 3'-pyrophosphohydrolase: HDDC3 (100222274).
* GDP <=> GTP. GTP + Pyruvate <=> GDP + Phosphoenolpyruvate (R00430, EC 2.7.1.40). Catalysed by pyruvate kinase: PKM.
* GTP <=> 3',5'-Cyclic GMP. GTP <=> 3',5'-Cyclic GMP + Diphosphate (R00434, EC 4.6.1.1, 4.6.1.2). Catalysed by adenylate cyclase 1: ADCY1 (100226080); adenylate cyclase 2: ADCY2 (100223820); adenylate cyclase 5: ADCY5 (100220777); adenylate cyclase 6: ADCY6 (100223723); adenylate cyclase 7: ADCY7 (100225700); adenylate cyclase 8: ADCY8 (100230277); adenylate cyclase 9: ADCY9 (100231171); guanylate cyclase soluble subunit alpha: GUCY1A2 (100217644), GUCY1A1 (100223563); guanylate cyclase soluble subunit beta: GUCY1B1 (100223544), 100225337; heat-stable enterotoxin receptor: GUCY2C (100228246); guanylate cyclase 2D/E: GUCY2D (115492653); guanylate cyclase 2F: GUCY2F (100229764); atrial natriuretic peptide receptor 1: NPR1 (100219844); atrial natriuretic peptide receptor 2: NPR2 (100227153).
* 3',5'-Cyclic GMP <=> GMP. 3',5'-Cyclic GMP + H2O <=> GMP (R01234, EC 3.1.4.17, 3.1.4.35). Catalysed by cGMP-inhibited 3',5'-cyclic phosphodiesterase B: PDE3B (100231533); dual 3',5'-cyclic-AMP and -GMP phosphodiesterase 11: PDE11A (100225567); rod cGMP-specific 3',5'-cyclic phosphodiesterase subunit beta: PDE6B (100224716); cone cGMP-specific 3',5'-cyclic phosphodiesterase subunit alpha': PDE6C (100231485); retinal rod rhodopsin-sensitive cGMP 3',5'-cyclic phosphodiesterase subunit delta: PDE6D (100224065); retinal rod rhodopsin-sensitive cGMP 3',5'-cyclic phosphodiesterase subunit gamma: PDE6G (100224224); retinal cone rhodopsin-sensitive cGMP 3',5'-cyclic phosphodiesterase subunit gamma: PDE6H (100226307); high affinity cGMP-specific 3',5'-cyclic phosphodiesterase 9: PDE9A (100221188); cGMP-specific 3',5'-cyclic phosphodiesterase: PDE5A (100225742); cGMP-dependent 3',5'-cyclic phosphodiesterase: PDE2A (100221890); cAMP and cAMP-inhibited cGMP 3',5'-cyclic phosphodiesterase 10: PDE10A (100231795); cGMP-inhibited 3',5'-cyclic phosphodiesterase A: PDE3A (100229722).
* Guanine <=> GMP. GMP + Diphosphate <=> Guanine + 5-Phospho-alpha-D-ribose 1-diphosphate (R01229, EC 2.4.2.8). Catalysed by hypoxanthine phosphoribosyltransferase: HPRT1 (100231349), 115496882.
* Xanthine <=> Xanthosine 5'-phosphate. Xanthosine 5'-phosphate + Diphosphate <=> Xanthine + 5-Phospho-alpha-D-ribose 1-diphosphate (R02142, EC 2.4.2.8). Catalysed by hypoxanthine phosphoribosyltransferase: HPRT1, 115496882.
* Xanthosine 5'-phosphate <=> Xanthosine. Xanthosine 5'-phosphate + H2O <=> Xanthosine + Orthophosphate (R02719, EC 3.1.3.5). Catalysed by 5'-nucleotidase: 100218400, NT5C1A, NT5C1B, NT5M, NT5C2, 100229613; 5'-nucleotidase: NT5E.
* Xanthosine <=> Xanthine. Xanthosine + Orthophosphate <=> Xanthine + alpha-D-Ribose 1-phosphate (R02297, EC 2.4.2.1). Catalysed by purine-nucleoside phosphorylase: PNP.
* 1,7-Dimethylxanthine <=> 5-Acetylamino-6-formylamino-3-methyluracil (R07940, EC 2.3.1.5). Catalysed by arylamine N-acetyltransferase: NAT1 (115490547).
* 1,7-Dimethylxanthine <=> 1,7-Dimethyluric acid. 1,7-Dimethylxanthine + Oxygen + H2O <=> 1,7-Dimethyluric acid + Hydrogen peroxide (R07977, EC 1.17.3.2). Catalysed by xanthine dehydrogenase/oxidase: XDH.
* dGTP <=> dGMP. dGTP + H2O <=> dGMP + Diphosphate (R01855, EC 3.6.1.-). Catalysed by XTP/dITP diphosphohydrolase: ITPA (100190278).
* Deoxyguanosine <=> dGMP. ATP + Deoxyguanosine <=> ADP + dGMP (R01967, EC 2.7.1.113). Catalysed by deoxycitidine/deoxyadenosine/deoxyguanosine kinase: 100220427, DCK (100223331); deoxyguanosine kinase: DGUOK (115498156).
* Deoxyguanosine <=> dGMP. dGMP + H2O <=> Deoxyguanosine + Orthophosphate (R01968, EC 3.1.3.5, 3.1.3.89). Catalysed by 5'-nucleotidase: 100218400, NT5C1A, NT5C1B, NT5M, NT5C2, 100229613; 5'-deoxynucleotidase: HDDC2 (100231139); 5'-nucleotidase: NT5E.
* Deoxyguanosine <=> Guanine. Deoxyguanosine + Orthophosphate <=> Guanine + 2-Deoxy-D-ribose 1-phosphate (R01969, EC 2.4.2.1). Catalysed by purine-nucleoside phosphorylase: PNP.
* Dihydrofolate <=> Folate. Dihydrofolate + NAD+ <=> Folate + NADH + H+ (R02235, EC 1.5.1.3). Catalysed by dihydrofolate reductase: DHFR.
* Folate <=> Tetrahydrofolate. Tetrahydrofolate + 2 NAD+ <=> Folate + 2 NADH + 2 H+ (R00937, EC 1.5.1.3). Catalysed by dihydrofolate reductase: DHFR.
* Tetrahydrofolate <=> 10-Formyltetrahydrofolate. 10-Formyltetrahydrofolate + NADP+ + H2O <=> Tetrahydrofolate + CO2 + NADPH + H+ (R00941, EC 1.5.1.6). Catalysed by formyltetrahydrofolate dehydrogenase: ALDH1L2 (100230131).
* 5,10-Methylenetetrahydrofolate <=> 5-Methyltetrahydrofolate. 5-Methyltetrahydrofolate + NADP+ <=> 5,10-Methylenetetrahydrofolate + NADPH + H+ (R01224, EC 1.5.1.53). Catalysed by methylenetetrahydrofolate reductase (NADPH): MTHFR (100220660).
* Tetrahydrofolate <=> Folinic acid. Folinic acid + L-Glutamate <=> Tetrahydrofolate + N-Formyl-L-glutamate (R03189, EC 2.1.2.5). Catalysed by glutamate formiminotransferase / formiminotetrahydrofolate cyclodeaminase: FTCD.
* Folinic acid <=> 5,10-Methenyltetrahydrofolate. ATP + Folinic acid + H+ <=> ADP + Orthophosphate + 5,10-Methenyltetrahydrofolate (R02301, EC 6.3.3.2). Catalysed by 5-formyltetrahydrofolate cyclo-ligase: MTHFS (100222610).
* 5,10-Methenyltetrahydrofolate <=> 5-Formiminotetrahydrofolate. 5-Formiminotetrahydrofolate + H+ <=> 5,10-Methenyltetrahydrofolate + Ammonia (R02302, EC 4.3.1.4). Catalysed by glutamate formiminotransferase / formiminotetrahydrofolate cyclodeaminase: FTCD.

This pathway is Metabolic pathways - Taeniopygia guttata (zebra finch).
KEGG pathway tgu01100
